One subsystem of GCA_003697165.2 (dienerlab/2026_strain_course), a genome-scale metabolic model of an organism or community that the file does not name: 4 reactions and 1 gene.

1. myristate-[acyl-carrier-protein] ligase, EC 6.2.1.20
   ATP + ACP + Myristic acid -> PPi + H+ + AMP + Myristoyl-ACP  (cytosol)
   Genes: CP033092_2_942

2. laurate-[acyl-carrier-protein] ligase, EC 6.2.1.20
   ATP + ACP + ddca -> PPi + H+ + AMP + Dodecanoyl-ACP  (cytosol)
   Genes: CP033092_2_942

3. acyl-[acyl-carrier-protein] synthetase  (n-C10:0), EC 6.2.1.20
   ATP + ACP + Decanoate -> PPi + H+ + AMP + Decanoyl-ACP  (cytosol)
   Genes: CP033092_2_942

4. acyl-[acyl-carrier-protein] synthetase  (n-C8:0), EC 6.2.1.20
   ATP + ACP + octanoate -> PPi + H+ + AMP + Octanoyl-ACP  (cytosol)
   Genes: CP033092_2_942

Subsystem: alkane biosynthesis I